One subsystem of iJNP4SB_ME (SBGlab/PET2PHA), a genome-scale metabolic model of Pseudomonas putida KT2440: 4 reactions and 6 genes.

1. ectoine hydrolase
   H2O + L_Ectoine → N alpha Acetyl L 2 4 diaminobutyrate  (cytosol)
   Genes: PP_4432

2. N acetyl diamonbutyric acid acylase
   H2O + N alpha Acetyl L 2 4 diaminobutyrate → H + L 2 4 Diaminobutanoate + Acetate  (cytosol)
   Genes: PP_4423

3. DABA aminotransferase
   H + L 2 4 Diaminobutanoate + 2_Oxoglutarate ⇌ L_Glutamate + L Aspartate 4 semialdehyde  (cytosol)
   Genes: PP_2800 or PP_4223 or PP_4421

4. L aspartate semialdehyde dehydrogenase NADP
   H2O + NADP+ + L Aspartate 4 semialdehyde → 2 H + Nicotinamide adenine dinucleotide phosphate reduced + L_Aspartate  (cytosol)
   Genes: PP_4422

Genes: PP_4423, PP_4422, PP_2800, PP_4223, PP_4421, PP_4432

Subsystem: Alternate Carbon and Nitrogen source Ectoine Metabolism